Pathway: Carbon metabolism - Klebsiella variicola DSM 15968
KEGG pathway kvq01200
Organism: Klebsiella variicola DSM 15968 (Prokaryotes > Bacteria > Enterobacteria > Klebsiella)
Genes are placed on KEGG's reference pathway by orthology. The organism may not use every step.
Class: Pathway map

Carbon metabolism is the most basic aspect of life. This map presents an overall view of central carbon metabolism, where the number of carbons is shown for each compound denoted by a circle, excluding a cofactor (CoA, CoM, THF, or THMPT) that is replaced by an asterisk. The map contains carbon utilization pathways of glycolysis (map00010), pentose phosphate pathway (map00030), and citrate cycle (map00020), and six known carbon fixation pathways (map00710 and map00720) as well as some pathways of methane metabolism (map00680). The six carbon fixation pathways are: (1) reductive pentose phosphate cycle (Calvin cycle) in plants and cyanobacteria that perform oxygenic photosynthesis, (2) reductive citrate cycle in photosynthetic green sulfur bacteria and some chemolithoautotrophs, (3) 3-hydroxypropionate bi-cycle in photosynthetic green nonsulfur bacteria, two variants of 4-hydroxybutyrate pathways in Crenarchaeota called (4) hydroxypropionate-hydroxybutyrate cycle and (5) dicarboxylate-hydroxybutyrate cycle, and (6) reductive acetyl-CoA pathway in methanogenic bacteria.

[Pentose phosphate pathway (Pentose phosphate cycle) (module M00004, complete in this genome)]
(1) beta-D-Glucose 6-phosphate => D-Glucono-1,5-lactone 6-phosphate. beta-D-Glucose 6-phosphate + NADP+ <=> D-Glucono-1,5-lactone 6-phosphate + NADPH + H+ (R02736, EC 1.1.1.363, 1.1.1.49). Catalysed by glucose-6-phosphate 1-dehydrogenase: SP68_05530. Alternatively: beta-D-Glucose 6-phosphate + NAD+ <=> D-Glucono-1,5-lactone 6-phosphate + NADH + H+ (R10907, EC 1.1.1.363). Catalysed by glucose-6-phosphate 1-dehydrogenase: SP68_05530.
(2) D-Glucono-1,5-lactone 6-phosphate => 6-Phospho-D-gluconate. D-Glucono-1,5-lactone 6-phosphate + H2O <=> 6-Phospho-D-gluconate (R02035, EC 3.1.1.31). Catalysed by 6-phosphogluconolactonase: SP68_17325, SP68_22415.
(3) 6-Phospho-D-gluconate => D-Ribulose 5-phosphate. 6-Phospho-D-gluconate + NADP+ <=> D-Ribulose 5-phosphate + CO2 + NADPH + H+ (R01528, EC 1.1.1.44). Catalysed by 6-phosphogluconate dehydrogenase: SP68_06475. Alternatively: 6-Phospho-D-gluconate + NAD+ <=> D-Ribulose 5-phosphate + CO2 + NADH + H+ (R10221, EC 1.1.1.343). Catalysed by 6-phosphogluconate dehydrogenase: SP68_06475.
(4) D-Ribulose 5-phosphate <=> D-Xylulose 5-phosphate (R01529, EC 5.1.3.1). Catalysed by ribulose-phosphate 3-epimerase: SP68_12930.
(5) From the product of step 3: D-Ribulose 5-phosphate <=> D-Ribose 5-phosphate. D-Ribose 5-phosphate <=> D-Ribulose 5-phosphate (R01056, EC 5.3.1.6). Catalysed by ribose 5-phosphate isomerase A: SP68_10900; ribose 5-phosphate isomerase B: SP68_24165.
(6) D-Ribose 5-phosphate + D-Xylulose 5-phosphate <=> Sedoheptulose 7-phosphate + D-Glyceraldehyde 3-phosphate. Sedoheptulose 7-phosphate + D-Glyceraldehyde 3-phosphate <=> D-Ribose 5-phosphate + D-Xylulose 5-phosphate (R01641, EC 2.2.1.1). Catalysed by transketolase: SP68_08075, SP68_10940, SP68_21540, SP68_21545, SP68_22680, SP68_22685, SP68_24175.
(7) Sedoheptulose 7-phosphate + D-Glyceraldehyde 3-phosphate <=> D-Erythrose 4-phosphate + D-Fructose 6-phosphate (R08575, EC 2.2.1.2). Catalysed by transaldolase: SP68_08070, SP68_18475, SP68_24170.
(8) D-Erythrose 4-phosphate + D-Xylulose 5-phosphate <=> D-Fructose 6-phosphate + D-Glyceraldehyde 3-phosphate. D-Fructose 6-phosphate + D-Glyceraldehyde 3-phosphate <=> D-Erythrose 4-phosphate + D-Xylulose 5-phosphate (R01067, EC 2.2.1.1). Catalysed by transketolase: SP68_08075, SP68_10940, SP68_21540, SP68_21545, SP68_22680, SP68_22685, SP68_24175.
(9) D-Fructose 6-phosphate <=> alpha-D-Glucose 6-phosphate. alpha-D-Glucose 6-phosphate <=> D-Fructose 6-phosphate (R13199, EC 5.3.1.9). Catalysed by glucose-6-phosphate isomerase: SP68_16195.
(10) alpha-D-Glucose 6-phosphate <=> beta-D-Glucose 6-phosphate (R02739, EC 5.3.1.9). Catalysed by glucose-6-phosphate isomerase: SP68_16195.

[Glycolysis (Embden-Meyerhof pathway), glucose => pyruvate (module M00001, complete in this genome)]
(1) alpha-D-Glucose => alpha-D-Glucose 6-phosphate. ATP + alpha-D-Glucose <=> ADP + alpha-D-Glucose 6-phosphate (R01786, EC 2.7.1.2). Catalysed by glucokinase: SP68_07770.
(2) alpha-D-Glucose 6-phosphate <=> D-Fructose 6-phosphate. Reaction R13199 (SP68_16195), as in step 9 of module M00004.
(3) D-Fructose 6-phosphate => D-Fructose 1,6-bisphosphate. ATP + D-Fructose 6-phosphate <=> ADP + D-Fructose 1,6-bisphosphate (R00756, EC 2.7.1.11). Catalysed by 6-phosphofructokinase 1: SP68_15080, SP68_15255; 6-phosphofructokinase 2: SP68_04545.
(4) D-Fructose 1,6-bisphosphate <=> Glycerone phosphate + D-Glyceraldehyde 3-phosphate (R01068, EC 4.1.2.13). Catalysed by fructose-bisphosphate aldolase, class II: SP68_10925, SP68_15095, SP68_20225; fructose-bisphosphate aldolase, class I: SP68_06685.
(5) Glycerone phosphate <=> D-Glyceraldehyde 3-phosphate. D-Glyceraldehyde 3-phosphate <=> Glycerone phosphate (R01015, EC 5.3.1.1). Catalysed by triosephosphate isomerase (TIM): SP68_14215.
(6) D-Glyceraldehyde 3-phosphate <=> 3-Phospho-D-glyceroyl phosphate. D-Glyceraldehyde 3-phosphate + Orthophosphate + NAD+ <=> 3-Phospho-D-glyceroyl phosphate + NADH + H+ (R01061, EC 1.2.1.12). Catalysed by glyceraldehyde 3-phosphate dehydrogenase (phosphorylating): SP68_00915, SP68_25005.
(7) 3-Phospho-D-glyceroyl phosphate <=> 3-Phospho-D-glycerate. ATP + 3-Phospho-D-glycerate <=> ADP + 3-Phospho-D-glyceroyl phosphate (R01512, EC 2.7.2.3). Catalysed by phosphoglycerate kinase: SP68_10930.
(8) 3-Phospho-D-glycerate <=> 2-Phospho-D-glycerate. 2-Phospho-D-glycerate <=> 3-Phospho-D-glycerate (R01518, EC 5.4.2.11, 5.4.2.12). Catalysed by 2,3-bisphosphoglycerate-dependent phosphoglycerate mutase: gpmA (SP68_22355); 2,3-bisphosphoglycerate-independent phosphoglycerate mutase: SP68_13945; 2,3-bisphosphoglycerate-dependent phosphoglycerate mutase: SP68_18405.
(9) 2-Phospho-D-glycerate <=> Phosphoenolpyruvate. 2-Phospho-D-glycerate <=> Phosphoenolpyruvate + H2O (R00658, EC 4.2.1.11). Catalysed by enolase 1/2/3: SP68_09800.
(10) Phosphoenolpyruvate => Pyruvate. ATP + Pyruvate <=> ADP + Phosphoenolpyruvate (R00200, EC 2.7.1.40). Catalysed by pyruvate kinase: SP68_04295, SP68_05540.

[Citrate cycle (TCA cycle, Krebs cycle) (module M00009, complete in this genome)]
(1) Acetyl-CoA + Oxaloacetate <=> Citrate. Citrate + CoA <=> Acetyl-CoA + H2O + Oxaloacetate (R00351, EC 2.3.3.1). Catalysed by citrate synthase: SP68_20930, SP68_22200.
(2) Citrate => Isocitrate. Citrate <=> cis-Aconitate + H2O (R01325, EC 4.2.1.3). Catalysed by aconitate hydratase 2 / 2-methylisocitrate dehydratase: SP68_19085; aconitate hydratase A / 2-methylisocitrate dehydratase: SP68_25390. Then: Isocitrate <=> cis-Aconitate + H2O (R01900, EC 4.2.1.3). Catalysed by aconitate hydratase 2 / 2-methylisocitrate dehydratase: SP68_19085; aconitate hydratase A / 2-methylisocitrate dehydratase: SP68_25390. Alternatively: Citrate <=> Isocitrate (R01324, EC 4.2.1.3). Catalysed by aconitate hydratase 2 / 2-methylisocitrate dehydratase: SP68_19085; aconitate hydratase A / 2-methylisocitrate dehydratase: SP68_25390.
(3) Isocitrate => 2-Oxoglutarate. Isocitrate + NADP+ <=> Oxalosuccinate + NADPH + H+ (R01899, EC 1.1.1.42). Catalysed by isocitrate dehydrogenase: SP68_24265. Then: Oxalosuccinate <=> 2-Oxoglutarate + CO2 (R00268, EC 1.1.1.42). Catalysed by isocitrate dehydrogenase: SP68_24265. Alternatively: Isocitrate + NADP+ <=> 2-Oxoglutarate + CO2 + NADPH + H+ (R00267, EC 1.1.1.42). Catalysed by isocitrate dehydrogenase: SP68_24265.
(4) 2-Oxoglutarate + Enzyme N6-(lipoyl)lysine => [Dihydrolipoyllysine-residue succinyltransferase] S-succinyldihydrolipoyllysine. 2-Oxoglutarate + Thiamin diphosphate <=> 3-Carboxy-1-hydroxypropyl-ThPP + CO2 (R00621, EC 1.2.4.2). Catalysed by 2-oxoglutarate dehydrogenase E1 component: SP68_22225. Then: 3-Carboxy-1-hydroxypropyl-ThPP + Enzyme N6-(lipoyl)lysine <=> [Dihydrolipoyllysine-residue succinyltransferase] S-succinyldihydrolipoyllysine + Thiamin diphosphate (R03316, EC 1.2.4.2). Catalysed by 2-oxoglutarate dehydrogenase E1 component: SP68_22225. Alternatively: 2-Oxoglutarate + Enzyme N6-(lipoyl)lysine <=> [Dihydrolipoyllysine-residue succinyltransferase] S-succinyldihydrolipoyllysine + CO2 (R01700, EC 1.2.4.2). Catalysed by 2-oxoglutarate dehydrogenase E1 component: SP68_22225.
(5) [Dihydrolipoyllysine-residue succinyltransferase] S-succinyldihydrolipoyllysine => Succinyl-CoA + Enzyme N6-(dihydrolipoyl)lysine. Succinyl-CoA + Enzyme N6-(dihydrolipoyl)lysine <=> CoA + [Dihydrolipoyllysine-residue succinyltransferase] S-succinyldihydrolipoyllysine (R02570, EC 2.3.1.61). Catalysed by 2-oxoglutarate dehydrogenase E2 component (dihydrolipoamide succinyltransferase): SP68_22230.
(6) Enzyme N6-(dihydrolipoyl)lysine => Enzyme N6-(lipoyl)lysine. Enzyme N6-(dihydrolipoyl)lysine + NAD+ <=> Enzyme N6-(lipoyl)lysine + NADH + H+ (R07618, EC 1.8.1.4). Catalysed by dihydrolipoyl dehydrogenase: SP68_19065, SP68_19795.
(7) Succinyl-CoA <=> Succinate. ATP + Succinate + CoA <=> ADP + Orthophosphate + Succinyl-CoA (R00405, EC 6.2.1.5). Catalysed by succinyl-CoA synthetase alpha subunit: SP68_22240; succinyl-CoA synthetase beta subunit: SP68_22235.
(8) Succinate <=> Fumarate. Quinone + Succinate <=> Hydroquinone + Fumarate (R02164, EC 1.3.5.1). Catalysed by succinate dehydrogenase flavoprotein subunit: SP68_22215; succinate dehydrogenase iron-sulfur subunit: SP68_22220; succinate dehydrogenase cytochrome b subunit: sdhC (SP68_22205); succinate dehydrogenase membrane anchor subunit: SP68_22210; succinate dehydrogenase flavoprotein subunit: SP68_16870; succinate dehydrogenase iron-sulfur subunit: SP68_16865; succinate dehydrogenase subunit C: SP68_16860; succinate dehydrogenase subunit D: SP68_16855.
(9) Fumarate <=> (S)-Malate. (S)-Malate <=> Fumarate + H2O (R01082, EC 4.2.1.2). Catalysed by fumarate hydratase, class I: SP68_00985, SP68_01140; fumarate hydratase, class II: SP68_00990.
(10) (S)-Malate => Oxaloacetate. (S)-Malate + NAD+ <=> Oxaloacetate + NADH + H+ (R00342, EC 1.1.1.37). Catalysed by malate dehydrogenase: SP68_12375. Alternatively: (S)-Malate + Quinone <=> Oxaloacetate + Hydroquinone (R00361, EC 1.1.5.4). Catalysed by malate dehydrogenase (quinone): SP68_01175, SP68_07200.

[Glyoxylate cycle (module M00012, complete in this genome)]
(1) Acetyl-CoA + Oxaloacetate <=> Citrate. Reaction R00351 (SP68_20930, SP68_22200), as in step 1 of module M00009.
(2) Citrate => cis-Aconitate. Reaction R01325 (SP68_19085, SP68_25390), as in step 2 of module M00009.
(3) cis-Aconitate => Isocitrate. Reaction R01900 (SP68_19085, SP68_25390), as in step 2 of module M00009.
(4) Isocitrate => Glyoxylate. Isocitrate <=> Succinate + Glyoxylate (R00479, EC 4.1.3.1). Catalysed by isocitrate/methylisocitrate lyase: SP68_16100.
(5) Acetyl-CoA + Glyoxylate <=> (S)-Malate. (S)-Malate + CoA <=> Acetyl-CoA + H2O + Glyoxylate (R00472, EC 2.3.3.9). Catalysed by malate synthase: SP68_16095.
(6) (S)-Malate <=> Oxaloacetate. Reaction R00342 (SP68_12375), as in step 10 of module M00009.

[Entner-Doudoroff pathway, glucose-6P => glyceraldehyde-3P + pyruvate (module M00008, complete in this genome)]
(1) beta-D-Glucose 6-phosphate => D-Glucono-1,5-lactone 6-phosphate. Reaction R02736 (SP68_05530), as in step 1 of module M00004.
(2) D-Glucono-1,5-lactone 6-phosphate => 6-Phospho-D-gluconate. Reaction R02035 (SP68_17325, SP68_22415), as in step 2 of module M00004.
(3) 6-Phospho-D-gluconate => 2-Dehydro-3-deoxy-6-phospho-D-gluconate. 6-Phospho-D-gluconate <=> 2-Dehydro-3-deoxy-6-phospho-D-gluconate + H2O (R02036, EC 4.2.1.12). Catalysed by phosphogluconate dehydratase: SP68_05525.
(4) 2-Dehydro-3-deoxy-6-phospho-D-gluconate <=> D-Glyceraldehyde 3-phosphate + Pyruvate (R05605, EC 4.1.2.14). Catalysed by 2-dehydro-3-deoxyphosphogluconate aldolase / (4S)-4-hydroxy-2-oxoglutarate aldolase: SP68_05520.

[Glycine cleavage system (module M00621, complete in this genome)]
(1) Glycine + Lipoylprotein <=> [Protein]-S8-aminomethyldihydrolipoyllysine + CO2 (R03425, EC 1.4.4.2). Catalysed by glycine cleavage system P protein (glycine dehydrogenase): SP68_10850.
(2) [Protein]-S8-aminomethyldihydrolipoyllysine + Tetrahydrofolate <=> Dihydrolipoylprotein + 5,10-Methylenetetrahydrofolate + Ammonia (R04125, EC 2.1.2.10). Catalysed by glycine cleavage system T protein (aminomethyltransferase): gcvT (SP68_10860).
(3) Dihydrolipoylprotein => Lipoylprotein. Dihydrolipoylprotein + NAD+ <=> Lipoylprotein + NADH + H+ (R03815, EC 1.8.1.4). Catalysed by dihydrolipoyl dehydrogenase: SP68_19065, SP68_19795.
(4) From the substrate of step 2: Glycine + Tetrahydrofolate => Ammonia + 5,10-Methylenetetrahydrofolate. Glycine + Tetrahydrofolate + NAD+ <=> 5,10-Methylenetetrahydrofolate + Ammonia + CO2 + NADH + H+ (R01221, EC 1.4.1.27). Catalysed by glycine cleavage system P protein (glycine dehydrogenase): SP68_10850; dihydrolipoyl dehydrogenase: SP68_19065, SP68_19795; glycine cleavage system T protein (aminomethyltransferase): gcvT; glycine cleavage system H protein: SP68_10855.

[Serine biosynthesis, glycerate-3P => serine (module M00020, complete in this genome)]
(1) 3-Phospho-D-glycerate => 3-Phosphonooxypyruvate. 3-Phospho-D-glycerate + NAD+ <=> 3-Phosphonooxypyruvate + NADH + H+ (R01513, EC 1.1.1.95). Catalysed by D-3-phosphoglycerate dehydrogenase / 2-oxoglutarate reductase: SP68_09400, SP68_10895, SP68_21730.
(2) 3-Phosphonooxypyruvate => O-Phospho-L-serine. O-Phospho-L-serine + 2-Oxoglutarate <=> 3-Phosphonooxypyruvate + L-Glutamate (R04173, EC 2.6.1.52). Catalysed by phosphoserine aminotransferase: SP68_23240.
(3) O-Phospho-L-serine => L-Serine. O-Phospho-L-serine + H2O <=> L-Serine + Orthophosphate (R00582, EC 3.1.3.3). Catalysed by phosphoserine phosphatase: SP68_18370.

[Pyruvate oxidation, pyruvate => acetyl-CoA (module M00307, complete in this genome)]
(1) Pyruvate + Thiamin diphosphate => 2-(alpha-Hydroxyethyl)thiamine diphosphate. Pyruvate + Thiamin diphosphate <=> 2-(alpha-Hydroxyethyl)thiamine diphosphate + CO2 (R00014, EC 1.2.4.1). Catalysed by pyruvate dehydrogenase E1 component: SP68_19055.
(2) 2-(alpha-Hydroxyethyl)thiamine diphosphate + Enzyme N6-(lipoyl)lysine <=> [Dihydrolipoyllysine-residue acetyltransferase] S-acetyldihydrolipoyllysine + Thiamin diphosphate (R03270, EC 1.2.4.1). Catalysed by pyruvate dehydrogenase E1 component: SP68_19055.
(3) [Dihydrolipoyllysine-residue acetyltransferase] S-acetyldihydrolipoyllysine => Acetyl-CoA + Enzyme N6-(dihydrolipoyl)lysine. Acetyl-CoA + Enzyme N6-(dihydrolipoyl)lysine <=> CoA + [Dihydrolipoyllysine-residue acetyltransferase] S-acetyldihydrolipoyllysine (R02569, EC 2.3.1.12). Catalysed by pyruvate dehydrogenase E2 component (dihydrolipoyllysine-residue acetyltransferase): aceF (SP68_19060), SP68_19800.
* Alternative to steps 1-3: Pyruvate => Acetyl-CoA. Pyruvate + CoA + NAD+ <=> Acetyl-CoA + CO2 + NADH + H+ (R00209, EC 1.2.1.104). Catalysed by pyruvate dehydrogenase E1 component: SP68_19055; dihydrolipoyl dehydrogenase: SP68_19065, SP68_19795; pyruvate dehydrogenase E2 component (dihydrolipoyllysine-residue acetyltransferase): aceF, SP68_19800. Alternatively: 2 Reduced ferredoxin + Acetyl-CoA + CO2 + 2 H+ <=> 2 Oxidized ferredoxin + Pyruvate + CoA (R01196, EC 1.2.7.1). Catalysed by pyruvate-ferredoxin/flavodoxin oxidoreductase: SP68_00590, SP68_06260. Alternatively: Pyruvate + CoA + Oxidized flavodoxin <=> Acetyl-CoA + CO2 + Reduced flavodoxin (R10866, EC 1.2.8.1). Catalysed by pyruvate-ferredoxin/flavodoxin oxidoreductase: SP68_00590, SP68_06260.
(4) Enzyme N6-(dihydrolipoyl)lysine => Enzyme N6-(lipoyl)lysine. Reaction R07618 (SP68_19065, SP68_19795), as in step 6 of module M00009.

[Cysteine biosynthesis, serine => cysteine (module M00021, complete in this genome)]
(1) L-Serine => O-Acetyl-L-serine. L-Serine + Acetyl-CoA <=> O-Acetyl-L-serine + CoA (R00586, EC 2.3.1.30). Catalysed by serine O-acetyltransferase: SP68_06075, SP68_13920.
(2) O-Acetyl-L-serine + Hydrogen sulfide => L-Cysteine. O-Acetyl-L-serine + Hydrogen sulfide <=> L-Cysteine + Acetate (R00897, EC 2.5.1.47). Catalysed by cysteine synthase: SP68_07885, SP68_20525.

[Phosphate acetyltransferase-acetate kinase pathway, acetyl-CoA => acetate (module M00579, complete in this genome)]
(1) Acetyl-CoA <=> Acetyl phosphate. Acetyl-CoA + Orthophosphate <=> CoA + Acetyl phosphate (R00230, EC 2.3.1.8). Catalysed by phosphate acetyltransferase: SP68_07490; putative phosphotransacetylase: SP68_17800.
(2) Acetyl phosphate <=> Acetate. ATP + Acetate <=> ADP + Acetyl phosphate (R00315, EC 2.7.2.1). Catalysed by acetate kinase: SP68_07485.

[Reductive pentose phosphate cycle (Calvin cycle) (module M00165, partly present)]
(1) CO2 + D-Ribulose 1,5-bisphosphate => 3-Phospho-D-glycerate. Reaction R00024. No gene is listed for this step.
(2) 3-Phospho-D-glycerate <=> 3-Phospho-D-glyceroyl phosphate. Reaction R01512 (SP68_10930), as in step 7 of module M00001.
(3) 3-Phospho-D-glyceroyl phosphate <=> D-Glyceraldehyde 3-phosphate. Reaction R01061 (SP68_00915, SP68_25005), as in step 6 of module M00001.
(4) D-Glyceraldehyde 3-phosphate <=> Glycerone phosphate. Reaction R01015 (SP68_14215), as in step 5 of module M00001.
(5) D-Glyceraldehyde 3-phosphate + Glycerone phosphate <=> D-Fructose 1,6-bisphosphate. Reaction R01068 (SP68_10925, SP68_15095, SP68_20225, SP68_06685), as in step 4 of module M00001.
(6) D-Fructose 1,6-bisphosphate => D-Fructose 6-phosphate. D-Fructose 1,6-bisphosphate + H2O <=> D-Fructose 6-phosphate + Orthophosphate (R00762, EC 3.1.3.11). Catalysed by fructose-1,6-bisphosphatase II: SP68_14195; fructose-1,6-bisphosphatase I: SP68_17250.
(7) D-Fructose 6-phosphate + D-Glyceraldehyde 3-phosphate <=> D-Erythrose 4-phosphate + D-Xylulose 5-phosphate. Reaction R01067 (SP68_08075, SP68_10940, SP68_21540, SP68_21545, SP68_22680, SP68_22685, SP68_24175), as in step 8 of module M00004.
(8) D-Erythrose 4-phosphate + Glycerone phosphate => Sedoheptulose 1,7-bisphosphate. Sedoheptulose 1,7-bisphosphate <=> Glycerone phosphate + D-Erythrose 4-phosphate (R01829, EC 4.1.2.13). Catalysed by fructose-bisphosphate aldolase, class II: SP68_10925, SP68_15095, SP68_20225; fructose-bisphosphate aldolase, class I: SP68_06685.
(9) From the product of step 7: D-Erythrose 4-phosphate + D-Fructose 6-phosphate <=> Sedoheptulose 7-phosphate + D-Glyceraldehyde 3-phosphate. Reaction R08575 (SP68_08070, SP68_18475, SP68_24170), as in step 7 of module M00004.
(10) From the product of step 8: Sedoheptulose 1,7-bisphosphate => Sedoheptulose 7-phosphate. Reaction R01845. No gene is listed for this step.
(11) Sedoheptulose 7-phosphate + D-Glyceraldehyde 3-phosphate <=> D-Ribose 5-phosphate + D-Xylulose 5-phosphate. Reaction R01641 (SP68_08075, SP68_10940, SP68_21540, SP68_21545, SP68_22680, SP68_22685, SP68_24175), as in step 6 of module M00004.
(12) D-Ribose 5-phosphate <=> D-Ribulose 5-phosphate. Reaction R01056 (SP68_10900, SP68_24165), as in step 5 of module M00004.
(13) From the product of step 11: D-Xylulose 5-phosphate <=> D-Ribulose 5-phosphate. Reaction R01529 (SP68_12930), as in step 4 of module M00004.
(14) D-Ribulose 5-phosphate => D-Ribulose 1,5-bisphosphate. ATP + D-Ribulose 5-phosphate <=> ADP + D-Ribulose 1,5-bisphosphate (R01523, EC 2.7.1.19). Catalysed by phosphoribulokinase: SP68_12855.

[Reductive citrate cycle (Arnon-Buchanan cycle) (module M00173, partly present)]
(1) Acetyl-CoA <=> Pyruvate. Reaction R01196 (SP68_00590, SP68_06260), as in the alternative to steps 1-3 of module M00307. Alternatively: Reaction R10866 (SP68_00590, SP68_06260), as in the alternative to steps 1-3 of module M00307.
(2) Pyruvate => Phosphoenolpyruvate. ATP + Pyruvate + H2O <=> AMP + Phosphoenolpyruvate + Orthophosphate (R00199, EC 2.7.9.2). Catalysed by pyruvate, water dikinase: SP68_04430.
(3) Phosphoenolpyruvate => Oxaloacetate. Orthophosphate + Oxaloacetate <=> H2O + Phosphoenolpyruvate + CO2 (R00345, EC 4.1.1.31). Catalysed by phosphoenolpyruvate carboxylase: SP68_15350.
(4) Oxaloacetate <=> (S)-Malate. Reaction R00342 (SP68_12375), as in step 10 of module M00009.
(5) (S)-Malate <=> Fumarate. Reaction R01082 (SP68_00985, SP68_01140, SP68_00990), as in step 9 of module M00009.
(6) Fumarate <=> Succinate. Reaction R02164 (SP68_22215, SP68_22220, sdhC, SP68_22210, SP68_16870, SP68_16865, SP68_16860, SP68_16855), as in step 8 of module M00009.
(7) Succinate <=> Succinyl-CoA. Reaction R00405 (SP68_22240, SP68_22235), as in step 7 of module M00009.
(8) Succinyl-CoA <=> 2-Oxoglutarate. Reaction R01197. No gene is listed for this step.
(9) 2-Oxoglutarate <=> Isocitrate. Reaction R00267 (SP68_24265), as in step 3 of module M00009.
(10) Isocitrate => cis-Aconitate. Reaction R01900 (SP68_19085, SP68_25390), as in step 2 of module M00009.
(11) cis-Aconitate => Citrate. Reaction R01325 (SP68_19085, SP68_25390), as in step 2 of module M00009.
(12) Citrate => (3S)-Citryl-CoA. Reaction R01322. No gene is listed for this step.
(13) (3S)-Citryl-CoA => Oxaloacetate + Acetyl-CoA. Reaction R00354. No gene is listed for this step.

[Formaldehyde assimilation, serine pathway (module M00346, partly present)]
(1) Glycine => L-Serine. 5,10-Methylenetetrahydrofolate + Glycine + H2O <=> Tetrahydrofolate + L-Serine (R00945, EC 2.1.2.1). Catalysed by glycine hydroxymethyltransferase: SP68_08445.
(2) L-Serine => Hydroxypyruvate. Reaction R00588. No gene is listed for this step.
(3) Hydroxypyruvate => D-Glycerate. Reaction R01388. No gene is listed for this step.
(4) D-Glycerate => 2-Phospho-D-glycerate. D-Glycerate + ATP <=> 2-Phospho-D-glycerate + ADP (R08572, EC 2.7.1.165). Catalysed by glycerate 2-kinase: SP68_25300.
(5) 2-Phospho-D-glycerate <=> Phosphoenolpyruvate. Reaction R00658 (SP68_09800), as in step 9 of module M00001.
(6) Phosphoenolpyruvate => Oxaloacetate. Reaction R00345 (SP68_15350), as in step 3 of module M00173.
(7) Oxaloacetate <=> (S)-Malate. Reaction R00342 (SP68_12375), as in step 10 of module M00009.
(8) (S)-Malate => L-Malyl-CoA. Reaction R01256. No gene is listed for this step.
(9) L-Malyl-CoA <=> Glyoxylate. Reaction R00473. No gene is listed for this step.
(10) Glyoxylate => Glycine. Reaction R00588. No gene is listed for this step.

[Further reactions]
* Acetyl-CoA => Malonyl-CoA. ATP + Acetyl-CoA + HCO3- <=> ADP + Orthophosphate + Malonyl-CoA (R00742, EC 6.4.1.2). Catalysed by acetyl-CoA carboxylase, biotin carboxylase subunit: SP68_12485; acetyl-CoA carboxylase carboxyl transferase subunit alpha: SP68_19460; acetyl-CoA carboxylase carboxyl transferase subunit beta: SP68_07580; acetyl-CoA carboxylase biotin carboxyl carrier protein: SP68_12480.
* 3-Hydroxypropionyl-CoA => Propenoyl-CoA. 3-Hydroxypropionyl-CoA <=> Propenoyl-CoA + H2O (R03045, EC 4.2.1.17). Catalysed by 3-hydroxyacyl-CoA dehydrogenase / enoyl-CoA hydratase / 3-hydroxybutyryl-CoA epimerase: SP68_07690; 3-hydroxyacyl-CoA dehydrogenase / enoyl-CoA hydratase / 3-hydroxybutyryl-CoA epimerase / enoyl-CoA isomerase: SP68_15825.
* Crotonoyl-CoA <=> (S)-3-Hydroxybutanoyl-CoA. (S)-3-Hydroxybutanoyl-CoA <=> Crotonoyl-CoA + H2O (R03026, EC 4.2.1.17). Catalysed by 3-hydroxyacyl-CoA dehydrogenase / enoyl-CoA hydratase / 3-hydroxybutyryl-CoA epimerase: SP68_07690; 3-hydroxyacyl-CoA dehydrogenase / enoyl-CoA hydratase / 3-hydroxybutyryl-CoA epimerase / enoyl-CoA isomerase: SP68_15825.
* (S)-3-Hydroxybutanoyl-CoA <=> Acetoacetyl-CoA. (S)-3-Hydroxybutanoyl-CoA + NAD+ <=> Acetoacetyl-CoA + NADH + H+ (R01975, EC 1.1.1.35). Catalysed by 3-hydroxyacyl-CoA dehydrogenase / enoyl-CoA hydratase / 3-hydroxybutyryl-CoA epimerase: SP68_07690; 3-hydroxyacyl-CoA dehydrogenase / enoyl-CoA hydratase / 3-hydroxybutyryl-CoA epimerase / enoyl-CoA isomerase: SP68_15825.
* Acetoacetyl-CoA <=> Acetyl-CoA. 2 Acetyl-CoA <=> CoA + Acetoacetyl-CoA (R00238, EC 2.3.1.9). Catalysed by acetyl-CoA C-acetyltransferase: SP68_00850, SP68_03875, SP68_10470.
* Hydrogen peroxide => Oxygen. 2 Hydrogen peroxide <=> Oxygen + 2 H2O (R00009, EC 1.11.1.6). Catalysed by catalase: SP68_04085, SP68_25200.
* (S)-Malate <=> Pyruvate. (S)-Malate + NAD+ <=> Pyruvate + CO2 + NADH + H+ (R00214, EC 1.1.1.38). Catalysed by malate dehydrogenase (oxaloacetate-decarboxylating): SP68_02785, SP68_05555.
* Acetate => Acetyl-CoA. ATP + Acetate + CoA <=> AMP + Diphosphate + Acetyl-CoA (R00235, EC 6.2.1.1). Catalysed by acetyl-CoA synthetase: SP68_16510.
* CO2 => Formate. CO2 + Hydrogen <=> Formate (R12754, EC 1.17.98.5). Catalysed by formate dehydrogenase (hydrogenase) / hydrogen-dependent carbon dioxide reductase: SP68_04055, SP68_16525, SP68_16530.
* 10-Formyltetrahydrofolate => 5,10-Methenyltetrahydrofolate. 5,10-Methenyltetrahydrofolate + H2O <=> 10-Formyltetrahydrofolate + H+ (R01655, EC 3.5.4.9). Catalysed by methylenetetrahydrofolate dehydrogenase (NADP+) / methenyltetrahydrofolate cyclohydrolase: SP68_20895.
* 5,10-Methenyltetrahydrofolate => 5,10-Methylenetetrahydrofolate. 5,10-Methylenetetrahydrofolate + NADP+ <=> 5,10-Methenyltetrahydrofolate + NADPH (R01220, EC 1.5.1.5). Catalysed by methylenetetrahydrofolate dehydrogenase (NADP+) / methenyltetrahydrofolate cyclohydrolase: SP68_20895.
* 5,10-Methylenetetrahydrofolate => 5-Methyltetrahydrofolate. 5-Methyltetrahydrofolate + NAD+ <=> 5,10-Methylenetetrahydrofolate + NADH + H+ (R07168, EC 1.5.1.54). Catalysed by methylenetetrahydrofolate reductase (NADH): SP68_15325.
* 3-Oxopropanoate => Acetyl-CoA. 3-Oxopropanoate + CoA + NAD+ <=> Acetyl-CoA + CO2 + NADH + H+ (R00705, EC 1.2.1.18, 1.2.1.27). Catalysed by malonate-semialdehyde dehydrogenase (acetylating) / methylmalonate-semialdehyde dehydrogenase: SP68_17440.
* 3-Oxopropanoate => Acetyl-CoA. 3-Oxopropanoate + CoA + NADP+ <=> Acetyl-CoA + CO2 + NADPH + H+ (R00706, EC 1.2.1.18). Catalysed by malonate-semialdehyde dehydrogenase (acetylating) / methylmalonate-semialdehyde dehydrogenase: SP68_17440.
* 2-Dehydro-3-deoxy-D-gluconate => 2-Dehydro-3-deoxy-6-phospho-D-gluconate. ATP + 2-Dehydro-3-deoxy-D-gluconate <=> ADP + 2-Dehydro-3-deoxy-6-phospho-D-gluconate (R01541, EC 2.7.1.45). Catalysed by 2-dehydro-3-deoxygluconokinase: SP68_13540, SP68_13725.
* Oxaloacetate => Phosphoenolpyruvate. ATP + Oxaloacetate <=> ADP + Phosphoenolpyruvate + CO2 (R00341, EC 4.1.1.49). Catalysed by phosphoenolpyruvate carboxykinase (ATP): SP68_05035, SP68_13010.
* (S)-Malate <=> Pyruvate + CO2. (S)-Malate + NADP+ <=> Pyruvate + CO2 + NADPH + H+ (R00216, EC 1.1.1.40). Catalysed by malate dehydrogenase (oxaloacetate-decarboxylating)(NADP+): SP68_08065.
* D-Ribose 5-phosphate <=> 5-Phospho-alpha-D-ribose 1-diphosphate. ATP + D-Ribose 5-phosphate <=> AMP + 5-Phospho-alpha-D-ribose 1-diphosphate (R01049, EC 2.7.6.1). Catalysed by ribose-phosphate pyrophosphokinase: SP68_04830.
* 2-Oxoglutarate <=> L-Glutamate. L-Glutamate + NADP+ + H2O <=> 2-Oxoglutarate + Ammonia + NADPH + H+ (R00248, EC 1.4.1.3). Catalysed by glutamate dehydrogenase (NAD(P)+): SP68_00865.
* (Z)-But-2-ene-1,2,3-tricarboxylate <=> (2S,3R)-3-Hydroxybutane-1,2,3-tricarboxylate. (2S,3R)-3-Hydroxybutane-1,2,3-tricarboxylate <=> (Z)-But-2-ene-1,2,3-tricarboxylate + H2O (R04425, EC 4.2.1.99). Catalysed by aconitate hydratase 2 / 2-methylisocitrate dehydratase: SP68_19085; aconitate hydratase A / 2-methylisocitrate dehydratase: SP68_25390.
* (S)-3-Hydroxybutanoyl-CoA <=> Acetoacetyl-CoA. (S)-3-Hydroxybutanoyl-CoA + NADP+ <=> Acetoacetyl-CoA + NADPH + H+ (R01976, EC 1.1.1.157). Catalysed by 3-hydroxybutyryl-CoA dehydrogenase: SP68_00745, SP68_03880.
* 2-Oxoglutarate => Succinyl-CoA. 2-Oxoglutarate + CoA + NAD+ <=> Succinyl-CoA + CO2 + NADH + H+ (R08549, EC 1.2.1.105). Catalysed by 2-oxoglutarate dehydrogenase E1 component: SP68_22225; dihydrolipoyl dehydrogenase: SP68_19065, SP68_19795; 2-oxoglutarate dehydrogenase E2 component (dihydrolipoamide succinyltransferase): SP68_22230.
* alpha-D-Glucose 6-phosphate <=> beta-D-Fructose 6-phosphate (R02740, EC 5.3.1.9). Catalysed by glucose-6-phosphate isomerase: SP68_16195.
* L-Serine => Ammonia + Pyruvate. L-Serine <=> Pyruvate + Ammonia (R00220, EC 4.3.1.17, 4.3.1.19). Catalysed by L-serine dehydratase: SP68_05340, SP68_09885; threonine dehydratase: SP68_05085, SP68_15480.
* Formate => CO2. Formate + NAD+ <=> H+ + CO2 + NADH (R00519, EC 1.17.1.9). Catalysed by formate dehydrogenase major subunit: SP68_15060, SP68_15065; formate dehydrogenase iron-sulfur subunit: SP68_15055; formate dehydrogenase subunit gamma: SP68_15050.
* D-Gluconic acid => 6-Phospho-D-gluconate. ATP + D-Gluconic acid <=> ADP + 6-Phospho-D-gluconate (R01737, EC 2.7.1.12). Catalysed by gluconokinase: gntK (SP68_13155), idnK (SP68_18655).
* Formaldehyde => Formate. S-Formylglutathione + H2O <=> Formate + Glutathione (R00527, EC 3.1.2.12). Catalysed by S-formylglutathione hydrolase: SP68_06920.
* Formaldehyde => Formate. S-(Hydroxymethyl)glutathione + NAD+ <=> S-Formylglutathione + NADH + H+ (R06983, EC 1.1.1.284). Catalysed by S-(hydroxymethyl)glutathione dehydrogenase / alcohol dehydrogenase: SP68_03285.
* D-Glucono-1,5-lactone => D-Gluconic acid. D-Glucono-1,5-lactone + H2O <=> D-Gluconic acid (R01519, EC 3.1.1.17). Catalysed by gluconolactonase: SP68_14100.

[Modules complete in this genome]
* Serine biosynthesis, glycerate-3P => serine (M00020)
* Cysteine biosynthesis, serine => cysteine (M00021)
* Citrate cycle, first carbon oxidation, oxaloacetate => 2-oxoglutarate (M00010)
* Citrate cycle, second carbon oxidation, 2-oxoglutarate => oxaloacetate (M00011)
* Glyoxylate cycle (M00012)
* Glycolysis, core module involving three-carbon compounds (M00002)
* Pentose phosphate pathway (Pentose phosphate cycle) (M00004)
* PRPP biosynthesis, ribose-5P => PRPP (M00005)
* Pentose phosphate pathway, oxidative phase, glucose-6P => ribulose-5P (M00006)
* Glycolysis (Embden-Meyerhof pathway), glucose => pyruvate (M00001)
* Pentose phosphate pathway, non-oxidative phase, fructose-6P => ribose-5P (M00007)
* Entner-Doudoroff pathway, glucose-6P => glyceraldehyde-3P + pyruvate (M00008)
* Citrate cycle (TCA cycle, Krebs cycle) (M00009)
* Glycine cleavage system (M00621)
* Phosphate acetyltransferase-acetate kinase pathway, acetyl-CoA => acetate (M00579)
* CAM (Crassulacean acid metabolism), dark (M00168)
* Pyruvate oxidation, pyruvate => acetyl-CoA (M00307)
